A KEGG organism pathway
Organism: Micromonospora sp. B006 (Prokaryotes > Bacteria > Actinomycetota > Micromonospora)
The steps and any description are KEGG's general ones. This genome's genes are matched to them by orthology.

## Reactions
* 2-Hydroxycyclohexane-1-carbonyl-CoA => 2-Oxocyclohexane-1-carbonyl-CoA. 2-Hydroxycyclohexane-1-carbonyl-CoA + NAD+ <=> 2-Oxocyclohexane-1-carbonyl-CoA + NADH + H+ (R05582, EC 1.1.1.-). Catalysed by 2-hydroxycyclohexanecarboxyl-CoA dehydrogenase: MicB006_5649.
* 2-Oxo-2,3-dihydrofuran-5-acetate => 3-Oxoadipate. 2-Oxo-2,3-dihydrofuran-5-acetate + H2O <=> 3-Oxoadipate (R02991, EC 3.1.1.24). Catalysed by 3-oxoadipate enol-lactonase: MicB006_1747, MicB006_1751.
* 2-Hydroxy-2,4-pentadienoate => 4-Hydroxy-2-oxopentanoate. 2-Hydroxy-2,4-pentadienoate + H2O <=> 4-Hydroxy-2-oxopentanoate (R02601, EC 4.2.1.80). Catalysed by 2-keto-4-pentenoate hydratase: MicB006_3972.
* 4-Hydroxy-2-oxopentanoate => Acetaldehyde + Pyruvate. Acetaldehyde + Pyruvate <=> 4-Hydroxy-2-oxopentanoate (R00750, EC 4.1.3.39). Catalysed by 4-hydroxy 2-oxovalerate aldolase: MicB006_3970.
* Acetaldehyde <=> Acetyl-CoA. Acetaldehyde + CoA + NAD+ <=> Acetyl-CoA + NADH + H+ (R00228, EC 1.2.1.10). Catalysed by acetaldehyde dehydrogenase: MicB006_3971.
* 2-Hydroxymuconate semialdehyde => 2-Hydroxymuconate. 2-Hydroxymuconate semialdehyde + NAD+ + H2O <=> 2-Hydroxymuconate + NADH + H+ (R02762, EC 1.2.1.85). Catalysed by aminomuconate-semialdehyde/2-hydroxymuconate-6-semialdehyde dehydrogenase: MicB006_3973.
* 2-Hydroxymuconate <=> gamma-Oxalocrotonate (R03966, EC 5.3.2.6). Catalysed by 4-oxalocrotonate tautomerase: MicB006_5030.
* gamma-Oxalocrotonate => 2-Hydroxy-2,4-pentadienoate. gamma-Oxalocrotonate <=> 2-Hydroxy-2,4-pentadienoate + CO2 (R02602, EC 4.1.1.77). Catalysed by 2-oxo-3-hexenedioate decarboxylase: MicB006_3969.
* 3-Oxoadipyl-CoA => Succinyl-CoA + Acetyl-CoA. Succinyl-CoA + Acetyl-CoA <=> CoA + 3-Oxoadipyl-CoA (R00829, EC 2.3.1.16, 2.3.1.174). Catalysed by acetyl-CoA acyltransferase: MicB006_6176, MicB006_1646, MicB006_5684; 3-oxoadipyl-CoA thiolase: MicB006_1465.
* Parapyruvate => Pyruvate. Parapyruvate <=> 2 Pyruvate (R00008, EC 4.1.3.17). Catalysed by 4-hydroxy-4-methyl-2-oxoglutarate aldolase: MicB006_2370.
* 3-Hydroxypimeloyl-CoA => 3-Oxopimeloyl-CoA. 3-Hydroxypimeloyl-CoA + NAD+ <=> 3-Oxopimeloyl-CoA + NADH + H+ (R05305, EC 1.1.1.35). Catalysed by 3-hydroxyacyl-CoA dehydrogenase / enoyl-CoA hydratase / 3-hydroxybutyryl-CoA epimerase: MicB006_5206.
* 3-Oxopimeloyl-CoA => Glutaryl-CoA. 3-Oxopimeloyl-CoA + CoA <=> Glutaryl-CoA + Acetyl-CoA (R05586, EC 2.3.1.16). Catalysed by acetyl-CoA acyltransferase: MicB006_6176, MicB006_1646, MicB006_5684.
* Glutaryl-CoA => Crotonoyl-CoA. Glutaryl-CoA + Electron-transferring flavoprotein <=> Crotonoyl-CoA + Reduced electron-transferring flavoprotein + CO2 (R02488, EC 1.3.8.6). Catalysed by glutaryl-CoA dehydrogenase: MicB006_0536, MicB006_5040.
* Crotonoyl-CoA => (S)-3-Hydroxybutanoyl-CoA. (S)-3-Hydroxybutanoyl-CoA <=> Crotonoyl-CoA + H2O (R03026, EC 4.2.1.17). Catalysed by enoyl-CoA hydratase: MicB006_1275; 3-hydroxyacyl-CoA dehydrogenase / enoyl-CoA hydratase / 3-hydroxybutyryl-CoA epimerase: MicB006_5206.
* (S)-3-Hydroxybutanoyl-CoA => Acetoacetyl-CoA. (S)-3-Hydroxybutanoyl-CoA + NADP+ <=> Acetoacetyl-CoA + NADPH + H+ (R01976, EC 1.1.1.157). Catalysed by 3-hydroxybutyryl-CoA dehydrogenase: MicB006_0222, MicB006_4127, MicB006_4142.
* Acetoacetyl-CoA => Acetyl-CoA. 2 Acetyl-CoA <=> CoA + Acetoacetyl-CoA (R00238, EC 2.3.1.16, 2.3.1.9). Catalysed by acetyl-CoA C-acetyltransferase: MicB006_0960, MicB006_5205, MicB006_5684, MicB006_5686, MicB006_0198, MicB006_4117; acetyl-CoA acyltransferase: MicB006_6176, MicB006_1646, MicB006_5684.
* 3-Hydroxybenzoate => 2,5-Dihydroxybenzoate. 3-Hydroxybenzoate + Oxygen + NADH + H+ <=> 2,5-Dihydroxybenzoate + NAD+ + H2O (R02589, EC 1.14.13.24). Catalysed by 3-hydroxybenzoate 6-monooxygenase: MicB006_2939.
* 4-Carboxy-4-hydroxy-2-oxoadipate <=> Oxaloacetate + Pyruvate (R00350, EC 4.1.3.17). Catalysed by 4-hydroxy-4-methyl-2-oxoglutarate aldolase: MicB006_2370.

Name of this pathway: Benzoate degradation - Micromonospora sp. B006
KEGG pathway micb00362
Class: Metabolism > Xenobiotics biodegradation and metabolism
